One subsystem of Path2Models BMID000000141522, a genome-scale metabolic model of Escherichia coli O55:H7 (strain CB9615 / EPEC): 26 reactions and 25 genes.
The model assigns no subsystems; reactions are grouped by the KEGG pathway of their KEGG reaction, so a group may be only a fragment of its pathway. Arrows are two-way because the pipeline did not curate directions.

- (6R)-5,10-methylenetetrahydrofolate + dUMP <=> dTMP + dihydrofolate(2-) in the intracellular. 5,10-Methylenetetrahydrofolate:dUMP C-methyltransferase (EC 2.1.1.45), encoded by G2583_3481 or MetaCyc_GI1N_3484_MONOMER.
- H(+) + NADH(2-) + dihydrofolate(2-) <=> (6S)-5,6,7,8-tetrahydrofolate + NAD(+) in the intracellular. 5,6,7,8-tetrahydrofolate:NAD+ oxidoreductase (EC 1.5.1.3), encoded by G2583_0050 or G2583_2000.
- H(+) + NADH(2-) + folate <=> dihydrofolate(2-) + NAD(+) in the intracellular. dihydrofolate:NAD+ oxidoreductase (EC 1.5.1.3), encoded by G2583_0050.
- H(+) + dihydrofolate(2-) + NADPH <=> NADP(+) + (6S)-5,6,7,8-tetrahydrofolate in the intracellular. 5,6,7,8-tetrahydrofolate:NADP+ oxidoreductase (EC 1.5.1.3), encoded by G2583_0050 or G2583_2000 or MetaCyc_GI1N_49_MONOMER or MetaCyc_GI1N_1999_MONOMER.
- H(+) + NADPH + folate <=> dihydrofolate(2-) + NADP(+) in the intracellular. dihydrofolate:NADP+ oxidoreductase (EC 1.5.1.3), encoded by G2583_0050.
- H(+) + (6R)-5,10-methylenetetrahydrofolate + NADPH <=> 5-methyltetrahydrofolate(2-) + NADP(+) in the intracellular. 5-methyltetrahydrofolate:NADP+ oxidoreductase (EC 1.5.1.20, 1.7.99.5), encoded by G2583_4753.
- L-methionine zwitterion + (6S)-5,6,7,8-tetrahydrofolate <=> homocysteine zwitterion + 5-methyltetrahydrofolate(2-) in the intracellular. 5-Methyltetrahydrofolate:L-homocysteine S-methyltransferase (EC 2.1.1.13, 2.1.1.14), encoded by G2583_4836 or G2583_4629 or MetaCyc_GI1N_4837_MONOMER.
- H(+) + NADH(2-) + (6R)-5,10-methylenetetrahydrofolate <=> 5-methyltetrahydrofolate(2-) + NAD(+) in the intracellular. 5-methyltetrahydrofolate:NAD+ oxidoreductase (EC 1.5.1.20), encoded by G2583_4753 or MetaCyc_GI1N_4754_MONOMER.
- 2 H(+) + 2 reduced ferredoxin + (6R)-5,10-methylenetetrahydrofolate <=> 2 oxidized ferredoxin + 5-methyltetrahydrofolate(2-) in the intracellular. 5-methyltetrahydrofolate:ferredoxin oxidoreductase (EC 1.5.7.1), encoded by G2583_4753 or MetaCyc_GI1N_4754_MONOMER.
- H(+) + 5-methyltetrahydrofolate(2-) + dimethyl sulfide <=> trimethylsulfonium + (6S)-5,6,7,8-tetrahydrofolate in the intracellular. Trimethylsulfonium:tetrahydrofolate N-methyltransferase (EC 2.1.1.19), no gene assigned.
- H(+) + N(2)-formyl-N(1)-(5-phospho-D-ribosyl)glycinamide(2-) + (6S)-5,6,7,8-tetrahydrofolate <=> 10-formyltetrahydrofolate(2-) + N(1)-(5-phospho-D-ribosyl)glycinamide(1-) in the intracellular. 10-Formyltetrahydrofolate:5'-phosphoribosylglycinamide formyltransferase (EC 2.1.2.2), encoded by G2583_2301 or G2583_3023 or G2583_4824 or MetaCyc_GI1N_3024_MONOMER.
- 10-formyltetrahydrofolate(2-) + 5-amino-1-(5-phospho-D-ribosyl)imidazole-4-carboxamide(2-) <=> 5-formamido-1-(5-phospho-D-ribosyl)imidazole-4-carboxamide(2-) + (6S)-5,6,7,8-tetrahydrofolate in the intracellular. 10-Formyltetrahydrofolate:5'-phosphoribosyl-5-amino-4-imidazolecarboxamide formyltransferase (EC 2.1.2.3), encoded by G2583_4824 or G2583_2301 or G2583_3023 or MetaCyc_GI1N_4825_MONOMER.
- (6R)-5,10-methylenetetrahydrofolate + H2O + glycine <=> L-serine + (6S)-5,6,7,8-tetrahydrofolate in the intracellular. 5,10-Methylenetetrahydrofolate:glycine hydroxymethyltransferase (EC 2.1.2.1), encoded by G2583_3081 or G2583_3557 or MetaCyc_GI1N_3082_MONOMER.
- NH4(+) + dihydrolipoylprotein + (6R)-5,10-methylenetetrahydrofolate <=> (6S)-5,6,7,8-tetrahydrofolate + S(8)-aminomethyldihydrolipoylprotein in the intracellular. S-aminomethyldihydrolipoylprotein:(6S)-tetrahydrofolate aminomethyltransferase (ammonia-forming) (EC 2.1.2.10), encoded by G2583_3557 or G2583_3081.
- H2O + 10-formyltetrahydrofolate(2-) <=> H(+) + formate + (6S)-5,6,7,8-tetrahydrofolate in the intracellular. 10-Formyltetrahydrofolate amidohydrolase (EC 3.5.1.10), encoded by G2583_1506 or MetaCyc_GI1N_1501_MONOMER.
- ATP + formate + (6S)-5,6,7,8-tetrahydrofolate <=> 10-formyltetrahydrofolate(2-) + ADP + phosphate in the intracellular. Formate:tetrahydrofolate ligase (ADP-forming) (EC 3.5.4.9, 6.3.4.3), encoded by G2583_2301 or G2583_3023 or G2583_4824.
- H2O + (6R)-5,10-methenyltetrahydrofolate <=> H(+) + 10-formyltetrahydrofolate(2-) in the intracellular. 5,10-Methenyltetrahydrofolate 5-hydrolase (decyclizing) (EC 3.5.4.9, 6.3.4.3), encoded by G2583_0649 or MetaCyc_GI1N_648_MONOMER.
- (6S)-5,6,7,8-tetrahydrofolate + N-formylmethionyl-tRNA(fMet) <=> 10-formyltetrahydrofolate(2-) + Met-tRNA(Met) in the intracellular. 10-Formyltetrahydrofolate:L-methionyl-tRNA N-formyltransferase (EC 2.1.2.9), encoded by G2583_4006.
- H2O + N(1)-(5-phospho-D-ribosyl)glycinamide(1-) + (6R)-5,10-methenyltetrahydrofolate <=> 2 H(+) + N(2)-formyl-N(1)-(5-phospho-D-ribosyl)glycinamide(2-) + (6S)-5,6,7,8-tetrahydrofolate in the intracellular. R04326 (EC 2.1.2.2), encoded by G2583_2301 or G2583_3023.
- 2 H(+) + 2 NADH(2-) + folate <=> (6S)-5,6,7,8-tetrahydrofolate + 2 NAD(+) in the intracellular. 5,6,7,8-tetrahydrofolate:NAD+ oxidoreductase (EC 1.5.1.3), encoded by G2583_0050.
- (6R)-5,10-methylenetetrahydrofolate + NAD(+) <=> NADH(2-) + (6R)-5,10-methenyltetrahydrofolate in the intracellular. 5,10-methylenetetrahydrofolate:NAD+ oxidoreductase (EC 1.5.1.15, 1.5.1.5), encoded by G2583_0649 or MetaCyc_GI1N_648_MONOMER.
- (6R)-5,10-methylenetetrahydrofolate + NADP(+) <=> (6R)-5,10-methenyltetrahydrofolate + NADPH in the intracellular. 5,10-methylenetetrahydrofolate:NADP+ oxidoreductase (EC 1.5.1.5), encoded by G2583_0649 or MetaCyc_GI1N_648_MONOMER.
- H(+) + ATP + 5-Formyltetrahydrofolate <=> H(+) + (6R)-5,10-methenyltetrahydrofolate + ADP + phosphate in the intracellular. 5-Formyltetrahydrofolate cyclo-ligase (ADP-forming) (EC 6.3.3.2), encoded by G2583_3564.
- H2O + (6R)-5,10-methenyltetrahydrofolate <=> H(+) + 5-Formyltetrahydrofolate in the intracellular. S-Aminomethyldihydrolipoylprotein:(6S)-tetrahydrofolate aminomethyltransferase (ammonia-forming) (EC 2.1.2.10), encoded by G2583_3557.
- 2 H(+) + 2 NADPH + folate <=> 2 NADP(+) + (6S)-5,6,7,8-tetrahydrofolate in the intracellular. 5,6,7,8-tetrahydrofolate:NADP+ oxidoreductase (EC 1.5.1.3), encoded by G2583_0050.
- D-alanine zwitterion + (6R)-5,10-methylenetetrahydrofolate + H2O <=> 2-methylserine zwitterion + (6S)-5,6,7,8-tetrahydrofolate in the intracellular. 5,10-Methylenetetrahydrofolate:D-alanine 2-hydroxymethyltransferase (EC 2.1.2.7), encoded by G2583_3081 or G2583_3557.

Genes: G2583_2301, G2583_3023, G2583_4824, MetaCyc_GI1N_3024_MONOMER, MetaCyc_GI1N_4825_MONOMER, G2583_3481, MetaCyc_GI1N_3484_MONOMER, G2583_3081, G2583_3557, MetaCyc_GI1N_3082_MONOMER, G2583_4836, G2583_4629, MetaCyc_GI1N_4837_MONOMER, G2583_1506, MetaCyc_GI1N_1501_MONOMER, G2583_0050, G2583_2000, MetaCyc_GI1N_49_MONOMER, MetaCyc_GI1N_1999_MONOMER, G2583_4753, MetaCyc_GI1N_4754_MONOMER, G2583_0649, MetaCyc_GI1N_648_MONOMER, G2583_3564, G2583_4006

Subsystem: One carbon pool by folate